Path2Models BMID000000140631: Fructose and mannose metabolism
Organism: Blattabacterium sp. subsp. Periplaneta americana (strain BPLAN)
7 reactions and 4 genes.
The model assigns no subsystems; reactions are grouped by the KEGG pathway of their KEGG reaction, so a group may be only a fragment of its pathway. Arrows are two-way because the pipeline did not curate directions.

- D-fructofuranose 1,6-bisphosphate(4-) ⇌ D-glyceraldehyde 3-phosphate + glycerone phosphate in the intracellular. D-fructose-1,6-bisphosphate D-glyceraldehyde-3-phosphate-lyase (glycerone-phosphate-forming) (EC 4.1.2.13), encoded by BPLAN_163.
- glycerone phosphate ⇌ D-glyceraldehyde 3-phosphate in the intracellular. D-glyceraldehyde-3-phosphate aldose-ketose-isomerase (EC 5.3.1.1), encoded by BPLAN_531.
- D-glyceraldehyde + glycerone phosphate ⇌ D-fructofuranose 1-phosphate(2-) in the intracellular. D-Fructose 1-phosphate D-glyceraldehyde-3-phosphate-lyase (EC 4.1.2.13), encoded by BPLAN_163.
- H2O + D-fructofuranose 1,6-bisphosphate(4-) ⇌ beta-D-fructofuranose 6-phosphate(2-) + phosphate in the intracellular. D-Fructose-1,6-bisphosphate 1-phosphohydrolase (EC 3.1.3.11), encoded by BPLAN_130.
- H(+) + D-fructofuranose 1,6-bisphosphate(4-) + ADP ⇌ ATP + beta-D-fructofuranose 6-phosphate(2-) in the intracellular. ATP:D-fructose-6-phosphate 1-phosphotransferase (EC 2.7.1.11), encoded by BPLAN_130.
- H(+) + D-fructofuranose 1,6-bisphosphate(4-) + phosphate ⇌ diphosphate(3-) + beta-D-fructofuranose 6-phosphate(2-) in the intracellular. diphosphate:D-fructose-6-phosphate 1-phosphotransferase (EC 2.7.1.90), encoded by BPLAN_130.
- alpha-D-mannose 1-phosphate(2-) ⇌ D-mannopyranose 6-phosphate(2-) in the intracellular. D-mannose 6-phosphate 1,6-phosphomutase (EC 5.4.2.8), encoded by BPLAN_476.